AGORA2 Helicobacter pylori NQ1671: Pentose and glucuronate interconversions
Organism: Helicobacter pylori NQ1671
6 reactions and 7 genes.
Reactions are grouped by the subsystem they have in other AGORA2 strains.

- L-arabinose ⇌ L-Ribulose in the cytoplasm. L-arabinose isomerase (EC 5.3.1.4), encoded by HPNQ1671_RS06695. MetaNetX MNXR5440.
- 2-Dehydro-3-deoxy-D-gluconate + ATP → 2-Dehydro-3-deoxy-D-gluconate 6-phosphate + ADP + H+ in the cytoplasm. 2-dehydro-3-deoxygluconokinase (EC 2.7.1.178, 2.7.1.45), encoded by HPNQ1671_RS01820.
- D-ribose ⇌ D-ribulose in the cytoplasm. D ribose aldose ketose isomerase, encoded by HPNQ1671_RS05290. MetaNetX MNXR71594.
- gamma-D-Galactonolactone + H2O ⇌ D-Galactonate + H+ in the cytoplasm. D-Galactono-1,4-lactone hydroxyacylhydrolase, encoded by WP_000174011.1.
- L-Ribulose 5-phosphate ⇌ L-Xylulose 5-phosphate in the cytoplasm. L-ribulose-5-phosphate 3-epimerase, encoded by 981220.3.244_38.peg. MetaNetX MNXR5347.
- aldehydo-D-xylose ⇌ D-xylulose in the cytoplasm. xylose isomerase (EC 5.3.1.5), encoded by HPNQ1671_RS00290 or WP_000957655.1. MetaNetX MNXR93714.

Genes: HPNQ1671_RS06695, HPNQ1671_RS01820, HPNQ1671_RS05290, WP_000174011.1, 981220.3.244_38.peg, HPNQ1671_RS00290, WP_000957655.1